One subsystem of I49 (AGStecher/OMM12-Resource), a genome-scale metabolic model of Limosilactobacillus reuteri: 33 reactions and 1 gene.

1. Butanoate:CoA ligase (AMP-forming), EC 6.2.1.2, 6.2.1.3
   ATP + CoA + Butyrate => PPi + H+ + AMP + Butyryl-CoA  (cytosol)
   Genes: QQR14803_1

2. Palmitate:CoA ligase (AMP-forming), EC 6.2.1.2, 6.2.1.3
   ATP + CoA + Palmitate => PPi + H+ + AMP + Palmitoyl-CoA  (cytosol)
   Genes: QQR14803_1

3. FACOAL140(ISO), EC 6.2.1.2, 6.2.1.3
   ATP + CoA + fa1 => PPi + AMP + fa1coa  (cytosol)
   Genes: QQR14803_1

4. FACOAL150(anteiso), EC 6.2.1.2, 6.2.1.3
   ATP + CoA + fa4 => PPi + AMP + fa4coa  (cytosol)
   Genes: QQR14803_1

5. FACOAL150(ISO), EC 6.2.1.2, 6.2.1.3
   ATP + CoA + fa3 => PPi + AMP + fa3coa  (cytosol)
   Genes: QQR14803_1

6. FACOAL160(ISO), EC 6.2.1.2, 6.2.1.3
   ATP + CoA + fa6 => PPi + AMP + fa6coa  (cytosol)
   Genes: QQR14803_1

7. FACOAL170(anteiso), EC 6.2.1.2, 6.2.1.3
   ATP + CoA + fa12 => PPi + AMP + fa12coa  (cytosol)
   Genes: QQR14803_1

8. FACOAL170(ISO), EC 6.2.1.2, 6.2.1.3
   ATP + CoA + fa11 => PPi + AMP + fa11coa  (cytosol)
   Genes: QQR14803_1

9. acyl-coenzyme A ligase, EC 6.2.1.2, 6.2.1.3
   ATP + CoA + Myristic acid => PPi + H+ + AMP + Myristoyl-CoA  (cytosol)
   Genes: QQR14803_1

10. fatty-acid-CoA ligase (decanoate transport via vectoral Co-A coupling), EC 6.2.1.2, 6.2.1.3
   ATP [cytosol] + CoA [cytosol] + H+ [extracellular space] + Decanoate [extracellular space] => PPi [cytosol] + 2 H+ [cytosol] + AMP [cytosol] + Decanoyl-CoA [cytosol]
   Genes: QQR14803_1

11. fatty-acid-CoA ligase (dodecanoate transport via vectoral Co-A coupling), EC 6.2.1.2, 6.2.1.3
   ATP [cytosol] + CoA [cytosol] + H+ [extracellular space] + ddca [extracellular space] => PPi [cytosol] + 2 H+ [cytosol] + AMP [cytosol] + Lauroyl-CoA [cytosol]
   Genes: QQR14803_1

12. fatty-acid-CoA ligase (tetradecanoate transport via vectoral Co-A coupling), EC 6.2.1.2, 6.2.1.3
   ATP [cytosol] + CoA [cytosol] + H+ [extracellular space] + Myristic acid [extracellular space] => PPi [cytosol] + 2 H+ [cytosol] + AMP [cytosol] + Myristoyl-CoA [cytosol]
   Genes: QQR14803_1

13. fatty-acid-CoA ligase (tetradecenoate transport via vectoral Co-A coupling), EC 6.2.1.2, 6.2.1.3
   ATP [cytosol] + CoA [cytosol] + H+ [extracellular space] + tetradecenoate [extracellular space] => PPi [cytosol] + H+ [cytosol] + AMP [cytosol] + Tetradecenoyl-CoA [cytosol]
   Genes: QQR14803_1

14. fatty-acid-CoA ligase (hexadecanoate transport via vectoral Co-A coupling), EC 6.2.1.2, 6.2.1.3
   ATP [cytosol] + CoA [cytosol] + H+ [extracellular space] + Palmitate [extracellular space] => PPi [cytosol] + 2 H+ [cytosol] + AMP [cytosol] + Palmitoyl-CoA [cytosol]
   Genes: QQR14803_1

15. fatty-acid-CoA ligase (hexadecenoate transport via vectoral Co-A coupling), EC 6.2.1.2, 6.2.1.3
   ATP [cytosol] + CoA [cytosol] + H+ [extracellular space] + hexadecenoate [extracellular space] => PPi [cytosol] + H+ [cytosol] + AMP [cytosol] + Hexadecenoyl-CoA [cytosol]
   Genes: QQR14803_1

16. fatty-acid-CoA ligase (octadecanoate transport via vectoral Co-A coupling), EC 6.2.1.2, 6.2.1.3
   ATP [cytosol] + CoA [cytosol] + H+ [extracellular space] + ocdca [extracellular space] => PPi [cytosol] + 2 H+ [cytosol] + AMP [cytosol] + strcoa [cytosol]
   Genes: QQR14803_1

17. fatty-acid-CoA ligase (octadecenoate transport via vectoral Co-A coupling), EC 6.2.1.2, 6.2.1.3
   ATP [cytosol] + CoA [cytosol] + H+ [extracellular space] + octadecenoate [extracellular space] => PPi [cytosol] + H+ [cytosol] + AMP [cytosol] + Octadecenoyl-CoA [cytosol]
   Genes: QQR14803_1

18. fatty-acid-CoA ligase (hexanoate transport via vectoral Co-A coupling), EC 6.2.1.2, 6.2.1.3
   ATP [cytosol] + CoA [cytosol] + H+ [extracellular space] + Hexanoate [extracellular space] => PPi [cytosol] + 2 H+ [cytosol] + AMP [cytosol] + Hexanoyl-CoA [cytosol]
   Genes: QQR14803_1

19. fatty-acid-CoA ligase (octanoate transport via vectoral Co-A coupling), EC 6.2.1.2, 6.2.1.3
   ATP [cytosol] + CoA [cytosol] + H+ [extracellular space] + octanoate [extracellular space] => PPi [cytosol] + 2 H+ [cytosol] + AMP [cytosol] + Octanoyl-CoA [cytosol]
   Genes: QQR14803_1

20. octanoyl-CoA ligase, EC 6.2.1.2, 6.2.1.3
   ATP + CoA + octanoate => PPi + H+ + AMP + Octanoyl-CoA  (cytosol)
   Genes: QQR14803_1

21. fatty-acid--CoA ligase (octadecynoate), EC 6.2.1.2, 6.2.1.3
   ATP + CoA + octadecynoate => PPi + AMP + Octadecynoyl-CoA  (cytosol)
   Genes: QQR14803_1

22. acyl-coenzyme A ligase, EC 6.2.1.2, 6.2.1.3
   ATP + CoA + ocdca => PPi + H+ + AMP + strcoa  (cytosol)
   Genes: QQR14803_1

23. acyl-coenzyme A ligase, EC 6.2.1.2, 6.2.1.3
   ATP + CoA + ddca => PPi + H+ + AMP + Lauroyl-CoA  (cytosol)
   Genes: QQR14803_1

24. fatty-acid--CoA ligase (decanoate), peroxisomal, EC 6.2.1.2, 6.2.1.3
   ATP + CoA + Decanoate => PPi + H+ + AMP + Decanoyl-CoA  (cytosol)
   Genes: QQR14803_1

25. fatty-acid--CoA ligase (Iso-C16:1), EC 6.2.1.2, 6.2.1.3
   ATP + CoA + Fatty acid (Iso-C16:1) <=> PPi + H+ + AMP + Iso-C16:1 CoA  (cytosol)
   Genes: QQR14803_1

26. fatty-acid--CoA ligase (anteiso-C17:1), EC 6.2.1.2, 6.2.1.3
   ATP + CoA + Fatty acid (Anteiso-C17:1) <=> PPi + H+ + AMP + Anteiso-C17:1 CoA  (cytosol)
   Genes: QQR14803_1

27. fatty-acid--CoA ligase (Iso-C17:1), EC 6.2.1.2, 6.2.1.3
   ATP + CoA + Fatty acid (Iso-C17:1) <=> PPi + H+ + AMP + Iso-C17:1 CoA  (cytosol)
   Genes: QQR14803_1

28. fatty-acid--CoA ligase (Iso-C14:0), EC 6.2.1.2, 6.2.1.3
   ATP + CoA + fa1 => PPi + AMP + Iso-C14:0 CoA  (cytosol)
   Genes: QQR14803_1

29. fatty-acid--CoA ligase (anteiso-C15:0), EC 6.2.1.2, 6.2.1.3
   ATP + CoA + fa4 => PPi + AMP + Anteiso-C15:0 CoA  (cytosol)
   Genes: QQR14803_1

30. fatty-acid--CoA ligase (Iso-C15:0), EC 6.2.1.2, 6.2.1.3
   ATP + CoA + fa3 => PPi + AMP + Iso-C15:0 CoA  (cytosol)
   Genes: QQR14803_1

31. fatty-acid--CoA ligase (Iso-C16:0), EC 6.2.1.2, 6.2.1.3
   ATP + CoA + fa6 => PPi + AMP + Iso-C16:0 CoA  (cytosol)
   Genes: QQR14803_1

32. fatty-acid--CoA ligase (Iso-C17:0), EC 6.2.1.2, 6.2.1.3
   ATP + CoA + fa11 => PPi + AMP + Iso-C17:0 CoA  (cytosol)
   Genes: QQR14803_1

33. acyl coa transferase (c18:1(c9)), EC 6.2.1.2, 6.2.1.3
   ATP + CoA + Oleate => PPi + H+ + AMP + cis-octadec-9-enoyl-coa  (cytosol)
   Genes: QQR14803_1

Subsystem: phosphatidylcholine acyl editing